One subsystem of 1349827.3 (emmamglass/reconstructor), a genome-scale metabolic model of Campylobacter jejuni subsp. jejuni M129: 3 reactions and 2 genes.
The model file names no subsystems; reactions are grouped by the subsystem or pathway that their identifiers have in BiGG, VMH, KEGG or MetaCyc, so a group may be only a fragment of its pathway.
The model names genes by KEGG entries, such as cjd:JJD26997_0042. These are probably homologs, not this organism's own genes.

1. (5-Glutamyl)-peptide:amino-acid 5-glutamyltransferase, EC 2.3.2.2
   L-3-Cyanoalanine + L-Glutamate <=> gamma-Glutamyl-beta-cyanoalanine + H2O  (cytosol)
   Genes: cjd:JJD26997_0042

2. alpha-Aminopropiononitrile aminohydrolase, EC 3.5.5.1
   alpha-Aminopropiononitrile + 2 H2O + H+ <=> NH3 + D-Alanine  (cytosol)
   Genes: cji:CJSA_0999

3. gamma-Amino-gamma-cyanobutanoate aminohydrolase, EC 3.5.5.1
   4-Amino-4-cyanobutanoic acid + 2 H2O <=> NH3 + D-Glutamate  (cytosol)
   Genes: cji:CJSA_0999

Genes: cjd:JJD26997_0042, cji:CJSA_0999

Subsystem: Cyanoamino acid metabolism